Exchange and demand reactions in Lacticaseibacillus rhamnosus
Subsystem of Lactobacillus rhamnosus strain 784_LRHA (Tjmoutinho/Lactobacillus), a genome-scale metabolic model of Lacticaseibacillus rhamnosus. It holds 107 reactions.

Boundary reactions, extracellular, both ways: H+; L-methionine R-oxide; Pb; Glycine; L-alanylglycine; ala-L-Thr-L; ala-L-glu-L; Salicin; Cd2+; GLUM; D-Fructose; Glycerol-3-phosphate; H2O; Cu2+; L-Leucine; D-Mannitol; Cys-Gly; GLCN; NH3; hexanesulfonate; Fe2+; Maltose; Glycerol; Gly-Met; Phosphate; L-Methionine; Choline sulfate; Zn2+; Choline; ala-L-asp-L; Sucrose; Melibiose; ethanesulfonate; Dulcose; Taurine; Gly-Phe; D-Serine; L-Serine; Xylose; D-Methionine; N-Acetyl-D-glucosamine; Butyro-betaine; Gly-Cys; Ursin; LACT; XAN; Gly-Gln; Riboflavin; Amylotriose; Sorbitol; D-Alanine; Mg; D-Mannose; Thyminose; Isethionate; butanesulfonate; L-Lysine; BET; Gly-Tyr; fe3; Na+; Mn2+; Co2+; ARSENOBETAINE; L-Methionine S-oxide; Hg2+; Ala-Leu; L-Cysteate; gly-asp-L; D-Glucose; MOPS; TRHL; D-Ribose; crotonobetaine; Sulfoacetate; gly-pro-L; Maltohexaose; Gly-Leu; L-Isoleucine; O2; gly-glu-L; methanesulfonate; Ala-Gln; Uracil; L-Glutamine; met-L-ala-L; L-Valine; gly-asn-L; K+; Ala-His; Thiamin; CELB; L-Inositol; CO2; Nicotinamide ribonucleotide; ocdca; Spermidine; Menaquinone 7; L-Tryptophan; Heme; PAN; Sulfate; Cl-; Ca2+; L-Arginine; Folate.
Boundary reactions, cytosol, both ways: Biomass.